The Consensus Genome-Scale Metabolic Model of Yeast (hongzhonglu/digital_cell_course): Starch and sucrose metabolism
Organism: Saccharomyces cerevisiae S288C
7 reactions and 19 genes.

1. 1,3-beta-glucan synthase, EC 2.4.1.34
   UDP-D-glucose [cytoplasm] -> (1->3)-beta-D-glucan [cell envelope] + H+ [cytoplasm] + UDP [cytoplasm]
   Genes: (RHO1 [YPR165W] and FKS1 [YLR342W]) or (RHO1 [YPR165W] and GSC2 [YGR032W]) or (RHO1 [YPR165W] and FKS3 [YMR306W])
   Evidence: PMID 7649185
   Note: MetaNetX ID curated (PR #220)

2. 1,6-beta-glucan synthase
   UDP-D-glucose [cytoplasm] -> (1->6)-beta-D-glucan [cell envelope] + H+ [cytoplasm] + UDP [cytoplasm]
   Genes: SKN1 [YGR143W] or KRE6 [YPR159W]
   Evidence: PMID 8321211

3. alpha,alpha-trehalose-phosphate synthase (UDP-forming), EC 2.4.1.15, 3.1.3.12
   D-glucose 6-phosphate + UDP-D-glucose -> alpha,alpha-trehalose 6-phosphate + H+ + UDP  (cytoplasm)
   Genes: (TPS1 [YBR126C] and TPS2 [YDR074W] and TSL1 [YML100W]) or (TPS1 [YBR126C] and TPS2 [YDR074W] and TPS3 [YMR261C])
   Evidence: PMID 21623372
   Note: MetaNetX ID curated (PR #220)

4. trehalose-phosphatase, EC 2.4.1.15, 3.1.3.12
   alpha,alpha-trehalose 6-phosphate + H2O -> phosphate + trehalose  (cytoplasm)
   Genes: (TPS1 [YBR126C] and TPS2 [YDR074W] and TSL1 [YML100W]) or (TPS1 [YBR126C] and TPS2 [YDR074W] and TPS3 [YMR261C])
   Evidence: PMID 21623372

5. exo-1,3-beta-glucan glucohydrase, EC 3.2.1.58, 3.2.1.6
   (1->3)-beta-D-glucan + H2O -> D-glucose  (extracellular)
   Genes: EXG2 [YDR261C] or BGL2 [YGR282C] or EXG1 [YLR300W] or DSE4 [YNR067C] or SPR1 [YOR190W]
   Evidence: PMID 8458852

6. glycogen (starch) synthase, EC 2.4.1.11, 2.4.1.186
   UDP-D-glucose -> glycogen + H+ + UDP  (cytoplasm)
   Genes: (GSY1 [YFR015C] and GLG2 [YJL137C]) or (GSY1 [YFR015C] and GLG1 [YKR058W]) or (GLG2 [YJL137C] and GSY2 [YLR258W]) or (GLG1 [YKR058W] and GSY2 [YLR258W])
   Evidence: PMID 8900126
   Note: MetaNetX ID curated (PR #220) | model.S(610,399) curated (PR #222)

7. alpha-glucosidase, EC 3.2.1.20
   H2O + 6-O-alpha-D-glucopyranosyl-D-fructofuranose -> D-fructose + D-glucose  (cytoplasm)
   Note: added after the Biolog update (PR #149); sabiork:11700;6-O-alpha-D-glucopyranosyl-D-fructofuranose_C Source